P3_A10 (Mvgnu/glyclact): Citric Acid Cycle
Organism: an organism or community that the file does not name
11 reactions and 15 genes.
The model file names no subsystems; reactions are grouped by the subsystem or pathway that their identifiers have in BiGG, VMH, KEGG or MetaCyc, so a group may be only a fragment of its pathway.

1. Fumarate reductase, EC 1.3.99.1
   2-Demethylmenaquinol 8 + Fumarate -> 2-Demethylmenaquinone 8 + Succinate  (cytosol)

2. Succinyl-CoA synthetase (ADP-forming), EC 6.2.1.5
   ATP + Coenzyme A + Succinate <-> ADP + Phosphate + Succinyl-CoA  (cytosol)
   Genes: HBJIPAMK_02433 or (HBJIPAMK_02432 and HBJIPAMK_02433)

3. Fumarase, EC 4.2.1.2
   Fumarate + H2O <-> L-Malate  (cytosol)
   Genes: HBJIPAMK_02979

4. Malate dehydrogenase, EC 1.1.1.299, 1.1.1.37
   L-Malate + Nicotinamide adenine dinucleotide <-> H+ + Nicotinamide adenine dinucleotide - reduced + Oxaloacetate  (cytosol)
   Genes: HBJIPAMK_02309 or HBJIPAMK_04733 or HBJIPAMK_05816

5. Citrate synthase, EC 2.3.3.1, 2.3.3.16, 2.3.3.3
   Acetyl-CoA + H2O + Oxaloacetate -> Citrate + Coenzyme A + H+  (cytosol)
   Genes: HBJIPAMK_05814

6. Aconitate hydratase, EC 4.2.1.3
   Citrate <-> Isocitrate  (cytosol)
   Genes: HBJIPAMK_05023

7. Aconitase (half-reaction B, Isocitrate hydro-lyase), EC 4.2.1.3
   Cis-Aconitate + H2O <-> Isocitrate  (cytosol)
   Genes: HBJIPAMK_05023

8. Isocitrate dehydrogenase (NADP), EC 1.1.1.42
   Isocitrate + Nicotinamide adenine dinucleotide phosphate <-> 2-Oxoglutarate + CO2 + Nicotinamide adenine dinucleotide phosphate - reduced  (cytosol)
   Genes: HBJIPAMK_05815

9. 2-Oxogluterate dehydrogenase, EC 1.2.1.52, 1.2.4.2, 1.8.1.4, 2.3.1.61
   2-Oxoglutarate + Coenzyme A + Nicotinamide adenine dinucleotide -> CO2 + Nicotinamide adenine dinucleotide - reduced + Succinyl-CoA  (cytosol)
   Genes: HBJIPAMK_00833 and HBJIPAMK_00834 and HBJIPAMK_03651

10. Aconitase (half-reaction A, Citrate hydro-lyase), EC 4.2.1.3
   Citrate <-> Cis-Aconitate + H2O  (cytosol)
   Genes: HBJIPAMK_05023

11. Succinate dehydrogenase, EC 1.3.5.1
   Flavin adenine dinucleotide reduced + Fumarate -> Flavin adenine dinucleotide oxidized + Succinate  (cytosol)
   Genes: HBJIPAMK_01693 and HBJIPAMK_01694 and HBJIPAMK_03896

Genes: HBJIPAMK_05023, HBJIPAMK_00833, HBJIPAMK_00834, HBJIPAMK_03651, HBJIPAMK_05814, HBJIPAMK_02979, HBJIPAMK_05815, HBJIPAMK_02309, HBJIPAMK_04733, HBJIPAMK_05816, HBJIPAMK_01693, HBJIPAMK_01694, HBJIPAMK_03896, HBJIPAMK_02433, HBJIPAMK_02432